genome-scale metabolic model for Pseudomonas aeruginosa PAO1 (medeirosfilho1/Integration-paeruginosa): Tryptophan biosynthesis
Organism: Pseudomonas aeruginosa PAO1
8 reactions and 9 genes.

reaction | equation | compartment | EC | gene rule | PMID
rxn00726: Chorismate pyruvate-lyase (amino-accepting) | NH3 + Chorismate -> H2O + Pyruvate + H+ + Anthranilate | cytosol | 4.1.3.27 | (trpE and trpG) or (phnA and phnB) | -
rxn00791: N-(5-Phospho-D-ribosyl)anthranilate:pyrophosphate | PPi + N-5-phosphoribosyl-anthranilate <-> Anthranilate + PRPP | cytosol | 2.4.2.18 | (trpD) or (phnB) | -
rxn00727: Chorismate pyruvate-lyase (amino-accepting) | L-Glutamine + Chorismate -> Pyruvate + L-Glutamate + H+ + Anthranilate | cytosol | 4.1.3.27 | (trpE and trpG) or (phnA and phnB) | -
rxn01682: (1S,2R)-1-C-(indol-3-yl)glycerol 3-phosphate | Glyceraldehyde3-phosphate + indol <-> Indoleglycerol phosphate | cytosol | 4.1.2.8, 4.2.1.20 | trpA and trpB | -
rxn01964: L-Serine hydro-lyase (adding indoleglycerol-phosphate) | H2O + L-Tryptophan + Glyceraldehyde3-phosphate <-> L-Serine + Indoleglycerol phosphate | cytosol | 4.2.1.20 | trpA and trpB | -
rxn00474: L-Serine hydro-lyase (adding indoleglycerol-phosphate) | L-Serine + indol -> H2O + L-Tryptophan | cytosol | 4.2.1.122, 4.2.1.20 | trpA and trpB | -
rxn02507: 1-(2-Carboxyphenylamino)-1-deoxy-D-ribulose-5-phosphate | H+ + 1-(2-carboxyphenylamino)-1-deoxyribulose 5-phosphate -> H2O + CO2 + Indoleglycerol phosphate | cytosol | 4.1.1.48 | trpC | -
rxn02508: N-(5-Phospho-beta-D-ribosyl)anthranilate ketol-isomerase | 1-(2-carboxyphenylamino)-1-deoxyribulose 5-phosphate <-> N-5-phosphoribosyl-anthranilate | cytosol | 5.3.1.24 | trpF | -

Genes: trpA, trpB, trpE, trpG, phnA, phnB, trpD, trpC, trpF